One subsystem of Gut microbiome atlas model msp_0637, a genome-scale metabolic model of Alistipes sp. Marseille-P2431 (metagenomic species pangenome msp_0637): 8 reactions.
The model file names no subsystems; reactions are grouped by the subsystem or pathway that their identifiers have in BiGG, VMH, KEGG or MetaCyc, so a group may be only a fragment of its pathway.

- CoA + Propionyladenylate → AMP + Propionyl-CoA in the cytosol. Propinol adenylate:CoA ligase (AMP-forming) (EC 6.2.1.1, 6.2.1.17), no gene assigned.
- Propionyl-CoA + Electron-transferring flavoprotein ⇌ Acrylyl-CoA + Reduced electron-transferring flavoprotein in the cytosol. Propanoyl-CoA:(acceptor) 2,3-oxidoreductase (EC 1.3.99.3), no gene assigned.
- Glycerone-phosphate → Phosphate + H+ + 2-Oxopropanal in the cytosol. Glycerone-phosphate phospho-lyase (EC 4.2.3.3), no gene assigned.
- NADPH + H+ + 2-Oxopropanal → NADP + Acetol in the cytosol. aldose reductase (methylglyoxal) (EC 1.1.1.-), no gene assigned.
- ADP + Propionyl phosphate → ATP + H+ + Propionate in the cytosol. ATP:acetate phosphotransferase (EC 2.7.2.1, 2.7.2.15), no gene assigned.
- PPi + Propionyladenylate → ATP + H+ + Propionate in the cytosol. Propanoate:CoA ligase (AMP-forming) (EC 6.2.1.1, 6.2.1.17), no gene assigned.
- Acetate + Acetoacetyl-CoA ⇌ Acetyl-CoA + Acetoacetate in the cytosol. Acetoacetyl-CoA:acetate CoA-transferase (EC 2.8.3.8), no gene assigned.
- CoA + 2-Oxobutyrate → Formate + Propionyl-CoA in the cytosol. Acetyl-CoA:formate C-acetyltransferase (EC 2.3.1.54), no gene assigned.

Subsystem: Propanoate metabolism